One subsystem of Generated by homology with MetaCyc database (JunGeng/Microbiota-D3), a genome-scale metabolic model of Odoribacter splanchnicus DSM 20712: 3 reactions and 2 genes.

- (R)-4'-phosphopantothenate + CTP + L-cysteine -> CMP + diphosphate + H+ + (R)-4'-phosphopantothenoyl-L-cysteine in the system. phosphopantothenoylcysteine synthetase (EC 6.3.2.5), encoded by coaBC.
- H+ + (R)-4'-phosphopantothenoyl-L-cysteine -> CO2 + 4'-phosphopantetheine in the system. phosphopantothenoylcysteine decarboxylase;4'-phosphopantothenoylcysteine decarboxylase (EC 4.1.1.36), encoded by coaBC.
- ATP + 4'-phosphopantetheine + H+ -> 3'-dephospho-CoA + diphosphate in the system. 4'-phosphopantetheine adenylyltransferase;pantetheine-phosphate adenylyltransferase;4'-phosphopantotheine adenylyltransferase (EC 2.7.7.3), encoded by WP_041557273.1.

Genes: coaBC, WP_041557273.1

Subsystem: coenzyme A biosynthesis I (prokaryotic)